Biosynthesis of cofactors - Synechococcus sp. RCC307 (part 1 of 2)
KEGG pathway syr01240
Organism: Synechococcus sp. RCC307 (Prokaryotes > Bacteria > Cyanobacteriota > Synechococcus)
Genes are placed on KEGG's reference pathway by orthology. The organism may not use every step.
Class: Pathway map

Heme biosynthesis, plants and bacteria, glutamate => heme (module M00121, complete in this genome)
Step 1: L-Glutamate => L-Glutamyl-tRNA(Glu). tRNA(Glu) + L-Glutamate + ATP <=> L-Glutamyl-tRNA(Glu) + Diphosphate + AMP (R05578, EC 6.1.1.17). Catalysed by glutamyl-tRNA synthetase: SynRCC307_0482, gltX (SynRCC307_1666).
Step 2: L-Glutamyl-tRNA(Glu) => (S)-4-Amino-5-oxopentanoate. L-Glutamyl-tRNA(Glu) + NADPH + H+ <=> (S)-4-Amino-5-oxopentanoate + tRNA(Glu) + NADP+ (R04109, EC 1.2.1.70). Catalysed by glutamyl-tRNA reductase: hemA (SynRCC307_1254).
Step 3: (S)-4-Amino-5-oxopentanoate => 5-Aminolevulinate. 5-Aminolevulinate <=> (S)-4-Amino-5-oxopentanoate (R02272, EC 5.4.3.8). Catalysed by glutamate-1-semialdehyde 2,1-aminomutase: hemL (SynRCC307_1648).
Step 4: 5-Aminolevulinate => Porphobilinogen. 2 5-Aminolevulinate <=> Porphobilinogen + 2 H2O (R00036, EC 4.2.1.24). Catalysed by porphobilinogen synthase: hemB (SynRCC307_0315).
Step 5: Porphobilinogen => Hydroxymethylbilane. 4 Porphobilinogen + H2O <=> Hydroxymethylbilane + 4 Ammonia (R00084, EC 2.5.1.61). Catalysed by hydroxymethylbilane synthase: hemC (SynRCC307_0896).
Step 6: Hydroxymethylbilane => Uroporphyrinogen III. Hydroxymethylbilane <=> Uroporphyrinogen III + H2O (R03165, EC 4.2.1.75). Catalysed by uroporphyrinogen-III synthase: hemD (SynRCC307_0278).
Step 7: Uroporphyrinogen III => Coproporphyrinogen III. Uroporphyrinogen III <=> Coproporphyrinogen III + 4 CO2 (R03197, EC 4.1.1.37). Catalysed by uroporphyrinogen decarboxylase: hemE (SynRCC307_0919).
Step 8: Coproporphyrinogen III => Protoporphyrinogen IX. Coproporphyrinogen III + Oxygen <=> Protoporphyrinogen IX + 2 CO2 + 2 H2O (R03220, EC 1.3.3.3). Catalysed by coproporphyrinogen III oxidase: hemF (SynRCC307_2083).
Step 9: Protoporphyrinogen IX => Protoporphyrin. Protoporphyrinogen IX + 3 Acceptor <=> Protoporphyrin + 3 Reduced acceptor (R12605, EC 1.3.99.-). Catalysed by protoporphyrinogen IX oxidase: SynRCC307_1204.
Step 10: Protoporphyrin => Heme. Protoporphyrin + Fe2+ <=> Heme + 2 H+ (R00310, EC 4.98.1.1). Catalysed by protoporphyrin/coproporphyrin ferrochelatase: hemH (SynRCC307_0854).

Pimeloyl-ACP biosynthesis, BioC-BioH pathway, malonyl-ACP => pimeloyl-ACP (module M00572, complete in this genome)
Step 1: Malonyl-[acyl-carrier protein] => Malonyl-[acp] methyl ester. S-Adenosyl-L-methionine + Malonyl-[acyl-carrier protein] <=> S-Adenosyl-L-homocysteine + Malonyl-[acp] methyl ester (R09543, EC 2.1.1.197). Catalysed by malonyl-CoA O-methyltransferase: SynRCC307_1926.
Step 2: Malonyl-[acp] methyl ester => 3-Ketoglutaryl-[acp] methyl ester. Malonyl-[acp] methyl ester + Malonyl-[acyl-carrier protein] <=> 3-Ketoglutaryl-[acp] methyl ester + CO2 + Acyl-carrier protein (R10115, EC 2.3.1.179). Catalysed by 3-oxoacyl-[acyl-carrier-protein] synthase II: fabF (SynRCC307_0131).
Step 3: 3-Ketoglutaryl-[acp] methyl ester => 3-Hydroxyglutaryl-[acp] methyl ester. 3-Ketoglutaryl-[acp] methyl ester + NADPH + H+ <=> 3-Hydroxyglutaryl-[acp] methyl ester + NADP+ (R10116, EC 1.1.1.100). Catalysed by 3-oxoacyl-[acyl-carrier protein] reductase: fabG (SynRCC307_0681).
Step 4: 3-Hydroxyglutaryl-[acp] methyl ester => Enoylglutaryl-[acp] methyl ester. 3-Hydroxyglutaryl-[acp] methyl ester <=> Enoylglutaryl-[acp] methyl ester + H2O (R10117, EC 4.2.1.59). Catalysed by 3-hydroxyacyl-[acyl-carrier-protein] dehydratase: fabZ (SynRCC307_1817).
Step 5: Enoylglutaryl-[acp] methyl ester => Glutaryl-[acp] methyl ester. Enoylglutaryl-[acp] methyl ester + NADPH + H+ <=> Glutaryl-[acp] methyl ester + NADP+ (R10118, EC 1.3.1.10). Catalysed by enoyl-[acyl-carrier protein] reductase I: fabI (SynRCC307_2289).
Step 6: Glutaryl-[acp] methyl ester => 3-Ketopimeloyl-[acp] methyl ester. Glutaryl-[acp] methyl ester + Malonyl-[acyl-carrier protein] <=> 3-Ketopimeloyl-[acp] methyl ester + CO2 + Acyl-carrier protein (R10119, EC 2.3.1.179). Catalysed by 3-oxoacyl-[acyl-carrier-protein] synthase II: fabF.
Step 7: 3-Ketopimeloyl-[acp] methyl ester => 3-Hydroxypimeloyl-[acp] methyl ester. 3-Ketopimeloyl-[acp] methyl ester + NADPH + H+ <=> 3-Hydroxypimeloyl-[acp] methyl ester + NADP+ (R10120, EC 1.1.1.100). Catalysed by 3-oxoacyl-[acyl-carrier protein] reductase: fabG.
Step 8: 3-Hydroxypimeloyl-[acp] methyl ester => Enoylpimeloyl-[acp] methyl ester. 3-Hydroxypimeloyl-[acp] methyl ester <=> Enoylpimeloyl-[acp] methyl ester + H2O (R10121, EC 4.2.1.59). Catalysed by 3-hydroxyacyl-[acyl-carrier-protein] dehydratase: fabZ.
Step 9: Enoylpimeloyl-[acp] methyl ester => Pimeloyl-[acyl-carrier protein] methyl ester. Enoylpimeloyl-[acp] methyl ester + NADPH + H+ <=> Pimeloyl-[acyl-carrier protein] methyl ester + NADP+ (R10122, EC 1.3.1.10). Catalysed by enoyl-[acyl-carrier protein] reductase I: fabI.
Step 10: Pimeloyl-[acyl-carrier protein] methyl ester => Pimeloyl-[acyl-carrier protein]. Pimeloyl-[acyl-carrier protein] methyl ester + H2O <=> Pimeloyl-[acyl-carrier protein] + Methanol (R09725, EC 3.1.1.85). Catalysed by pimeloyl-[acyl-carrier protein] methyl ester esterase: SynRCC307_1925.

Pyrimidine ribonucleotide biosynthesis, UMP => UDP/UTP,CDP/CTP (module M00052, complete in this genome)
Step 1: UMP <=> UDP. ATP + UMP <=> ADP + UDP (R00158, EC 2.7.4.22). Catalysed by uridylate kinase: pyrH (SynRCC307_0859).
Step 2: UDP <=> UTP. ATP + UDP <=> ADP + UTP (R00156, EC 2.7.4.6). Catalysed by nucleoside-diphosphate kinase: ndk (SynRCC307_2377).
Step 3: UTP => CTP. ATP + UTP + Ammonia <=> ADP + Orthophosphate + CTP (R00571, EC 6.3.4.2). Catalysed by CTP synthase: pyrG (SynRCC307_2442). Alternatively: ATP + UTP + L-Glutamine + H2O <=> ADP + Orthophosphate + CTP + L-Glutamate (R00573, EC 6.3.4.2). Catalysed by CTP synthase: pyrG.
Step 4: CTP <=> CDP. ATP + CDP <=> ADP + CTP (R00570, EC 2.7.4.6). Catalysed by nucleoside-diphosphate kinase: ndk.

NAD biosynthesis, aspartate => quinolinate => NAD (module M00115, complete in this genome)
Step 1: L-Aspartate => Iminoaspartate. L-Aspartate + Oxygen <=> Iminoaspartate + Hydrogen peroxide (R00481, EC 1.4.3.16). Catalysed by L-aspartate oxidase: nadB (SynRCC307_0303).
Step 2: Iminoaspartate => Quinolinate. Quinolinate + 2 H2O + Orthophosphate <=> Iminoaspartate + Glycerone phosphate (R04292, EC 2.5.1.72). Catalysed by quinolinate synthase: nadA (SynRCC307_1430).
Step 3: Quinolinate => Nicotinate D-ribonucleotide. Nicotinate D-ribonucleotide + Diphosphate + CO2 <=> Quinolinate + 5-Phospho-alpha-D-ribose 1-diphosphate (R03348, EC 2.4.2.19). Catalysed by nicotinate-nucleotide pyrophosphorylase (carboxylating): nadC (SynRCC307_2240).
Step 4: Nicotinate D-ribonucleotide => Deamino-NAD+. ATP + Nicotinate D-ribonucleotide <=> Diphosphate + Deamino-NAD+ (R03005, EC 2.7.7.18). Catalysed by nicotinate-nucleotide adenylyltransferase: nadD (SynRCC307_1869).
Step 5: Deamino-NAD+ => NAD+. ATP + Deamino-NAD+ + L-Glutamine + H2O <=> AMP + Diphosphate + NAD+ + L-Glutamate (R00257, EC 6.3.5.1). Catalysed by NAD+ synthase (glutamine-hydrolysing): nadE (SynRCC307_1870).

Coenzyme A biosynthesis, pantothenate => CoA (module M00120, complete in this genome)
Step 1: Pantothenate => D-4'-Phosphopantothenate. ATP + Pantothenate <=> ADP + D-4'-Phosphopantothenate (R03018, EC 2.7.1.33). Catalysed by type III pantothenate kinase: SynRCC307_0391.
Step 2: D-4'-Phosphopantothenate => (R)-4'-Phosphopantothenoyl-L-cysteine. CTP + D-4'-Phosphopantothenate + L-Cysteine <=> CMP + Diphosphate + (R)-4'-Phosphopantothenoyl-L-cysteine (R04231, EC 6.3.2.5). Catalysed by phosphopantothenoylcysteine decarboxylase / phosphopantothenate---cysteine ligase: dfp (SynRCC307_2197).
Step 3: (R)-4'-Phosphopantothenoyl-L-cysteine => Pantetheine 4'-phosphate. (R)-4'-Phosphopantothenoyl-L-cysteine <=> Pantetheine 4'-phosphate + CO2 (R03269, EC 4.1.1.36). Catalysed by phosphopantothenoylcysteine decarboxylase / phosphopantothenate---cysteine ligase: dfp.
Step 4: Pantetheine 4'-phosphate => Dephospho-CoA. ATP + Pantetheine 4'-phosphate <=> Diphosphate + Dephospho-CoA (R03035, EC 2.7.7.3). Catalysed by pantetheine-phosphate adenylyltransferase: coaD (SynRCC307_1196).
Step 5: Dephospho-CoA => CoA. ATP + Dephospho-CoA <=> ADP + CoA (R00130, EC 2.7.1.24). Catalysed by dephospho-CoA kinase: coaE (SynRCC307_2374).

Biotin biosynthesis, pimeloyl-ACP/CoA => biotin (module M00123, complete in this genome)
Step 1: Pimeloyl-[acyl-carrier protein] => 8-Amino-7-oxononanoate. Pimeloyl-[acyl-carrier protein] + L-Alanine <=> 8-Amino-7-oxononanoate + Acyl-carrier protein + CO2 (R10124, EC 2.3.1.47). Catalysed by 8-amino-7-oxononanoate synthase: bioF (SynRCC307_1924).
Step 2: New starting compound: Pimeloyl-CoA => 8-Amino-7-oxononanoate. Pimeloyl-CoA + L-Alanine <=> 8-Amino-7-oxononanoate + CoA + CO2 (R03210, EC 2.3.1.47). Catalysed by 8-amino-7-oxononanoate synthase: bioF.
Step 3: 8-Amino-7-oxononanoate => 7,8-Diaminononanoate. S-Adenosyl-L-methionine + 8-Amino-7-oxononanoate <=> S-Adenosyl-4-methylthio-2-oxobutanoate + 7,8-Diaminononanoate (R03231, EC 2.6.1.62). Catalysed by adenosylmethionine---8-amino-7-oxononanoate aminotransferase: bioA (SynRCC307_1941).
Step 4: 7,8-Diaminononanoate => Dethiobiotin. ATP + 7,8-Diaminononanoate + CO2 <=> ADP + Orthophosphate + Dethiobiotin (R03182, EC 6.3.3.3). Catalysed by dethiobiotin synthetase: bioD (SynRCC307_1927).
Step 5: Dethiobiotin => Biotin. Dethiobiotin + Sulfur donor + 2 S-Adenosyl-L-methionine + 2 e- + 2 H+ <=> Biotin + 2 L-Methionine + 2 5'-Deoxyadenosine (R01078, EC 2.8.1.6). Catalysed by biotin synthase: bioB (SynRCC307_0793).

Molybdenum cofactor biosynthesis, GTP => molybdenum cofactor (module M00880, complete in this genome)
Step 1: GTP => (8S)-3',8-Cyclo-7,8-dihydroguanosine 5'-triphosphate. GTP + S-Adenosyl-L-methionine + Reduced acceptor <=> (8S)-3',8-Cyclo-7,8-dihydroguanosine 5'-triphosphate + 5'-Deoxyadenosine + L-Methionine + Acceptor (R09394, EC 4.1.99.22). Catalysed by GTP 3',8-cyclase: moaA (SynRCC307_2492).
Step 2: (8S)-3',8-Cyclo-7,8-dihydroguanosine 5'-triphosphate => Precursor Z. (8S)-3',8-Cyclo-7,8-dihydroguanosine 5'-triphosphate + H2O <=> Precursor Z + Diphosphate (R11372, EC 4.6.1.17). Catalysed by cyclic pyranopterin monophosphate synthase: moaC (SynRCC307_2500).
Step 3: Precursor Z => Molybdopterin. Precursor Z + 2 Thiocarboxy-[sulfur-carrier protein] <=> Molybdopterin + 2 Sulfur-carrier protein (R09395, EC 2.8.1.12). Catalysed by molybdopterin synthase catalytic subunit: moaE (SynRCC307_2498).
Step 4: Molybdopterin => Adenylated molybdopterin. ATP + Molybdopterin <=> Diphosphate + Adenylated molybdopterin (R09726, EC 2.7.7.75). Catalysed by molybdopterin adenylyltransferase: moaB (SynRCC307_2496).
Step 5: Adenylated molybdopterin => Molybdoenzyme molybdenum cofactor. Adenylated molybdopterin + Molybdate <=> Molybdoenzyme molybdenum cofactor + AMP + H2O (R09735, EC 2.10.1.1). Catalysed by molybdopterin molybdotransferase: moeA (SynRCC307_2499).

Adenine ribonucleotide biosynthesis, IMP => ADP,ATP (module M00049, complete in this genome)
Step 1: IMP => N6-(1,2-Dicarboxyethyl)-AMP. GTP + IMP + L-Aspartate <=> GDP + Orthophosphate + N6-(1,2-Dicarboxyethyl)-AMP (R01135, EC 6.3.4.4). Catalysed by adenylosuccinate synthase: purA (SynRCC307_0879).
Step 2: N6-(1,2-Dicarboxyethyl)-AMP => AMP. N6-(1,2-Dicarboxyethyl)-AMP <=> Fumarate + AMP (R01083, EC 4.3.2.2). Catalysed by adenylosuccinate lyase: purB (SynRCC307_1899).
Step 3: AMP => ADP. ATP + AMP <=> 2 ADP (R00127, EC 2.7.4.3). Catalysed by adenylate kinase: adk (SynRCC307_2135).
Step 4: ADP => ATP. ATP + NDP <=> ADP + Nucleoside triphosphate (R00331, EC 2.7.4.6). Catalysed by nucleoside-diphosphate kinase: ndk.

Lipoic acid biosynthesis, plants and bacteria, octanoyl-ACP => dihydrolipoyl-E2/H (module M00881, complete in this genome)
Step 1: Octanoyl-[acp] => [Lipoyl-carrier protein E2]-N6-octanoyl-L-lysine. Octanoyl-[acp] + Lipoyl-carrier protein E2 <=> [Lipoyl-carrier protein E2]-N6-octanoyl-L-lysine + Acyl-carrier protein (R12427, EC 2.3.1.181). Catalysed by lipoyl(octanoyl) transferase: lipB (SynRCC307_1797).
Step 2: [Lipoyl-carrier protein E2]-N6-octanoyl-L-lysine => Enzyme N6-(dihydrolipoyl)lysine. [Lipoyl-carrier protein E2]-N6-octanoyl-L-lysine + [Fe-S] cluster scaffold protein carrying a [4Fe-4S]2+ cluster + 2 S-Adenosyl-L-methionine + 2 Reduced [2Fe-2S] ferredoxin + 8 H+ <=> Enzyme N6-(dihydrolipoyl)lysine + [Fe-S] cluster scaffold protein + 2 Hydrogen sulfide + 4 Fe2+ + 2 L-Methionine + 2 5'-Deoxyadenosine + 2 Oxidized [2Fe-2S] ferredoxin (R12423, EC 2.8.1.8). Catalysed by lipoyl synthase: lipA (SynRCC307_0800), SynRCC307_2162.
Step 3: From the substrate of step 1: Octanoyl-[acp] => [Glycine cleavage system H]-N6-octanoyl-L-lysine. Octanoyl-[acp] + Glycine cleavage system H <=> [Glycine cleavage system H]-N6-octanoyl-L-lysine + Acyl-carrier protein (R12428, EC 2.3.1.181). Catalysed by lipoyl(octanoyl) transferase: lipB.
Step 4: [Glycine cleavage system H]-N6-octanoyl-L-lysine => Dihydrolipoylprotein. [Glycine cleavage system H]-N6-octanoyl-L-lysine + [Fe-S] cluster scaffold protein carrying a [4Fe-4S]2+ cluster + 2 S-Adenosyl-L-methionine + 2 Reduced [2Fe-2S] ferredoxin + 8 H+ <=> Dihydrolipoylprotein + [Fe-S] cluster scaffold protein + 2 Hydrogen sulfide + 4 Fe2+ + 2 L-Methionine + 2 5'-Deoxyadenosine + 2 Oxidized [2Fe-2S] ferredoxin (R12424, EC 2.8.1.8). Catalysed by lipoyl synthase: lipA, SynRCC307_2162.

Cobalamin biosynthesis, anaerobic, uroporphyrinogen III => sirohydrochlorin => cobyrinate a,c-diamide (module M00924, partly present)
Step 1: Uroporphyrinogen III => Precorrin 2. 2 S-Adenosyl-L-methionine + Uroporphyrinogen III <=> 2 S-Adenosyl-L-homocysteine + Precorrin 2 (R03194, EC 2.1.1.107). Catalysed by uroporphyrin-III C-methyltransferase: cobA (SynRCC307_2479).
Step 2: Precorrin 2 => Sirohydrochlorin. Reaction R03947. No gene is listed for this step.
Step 3: Sirohydrochlorin => Cobalt-sirohydrochlorin. Sirohydrochlorin + Cobalt ion <=> Cobalt-sirohydrochlorin + 2 H+ (R05807, EC 4.99.1.3). Catalysed by sirohydrochlorin cobaltochelatase: cbiX (SynRCC307_0990).
Step 4: Cobalt-sirohydrochlorin => Cobalt-factor III. Cobalt-sirohydrochlorin + S-Adenosyl-L-methionine <=> Cobalt-factor III + S-Adenosyl-L-homocysteine (R05808, EC 2.1.1.151). Catalysed by precorrin-2/cobalt-factor-2 C20-methyltransferase: cobI (SynRCC307_0460).
Step 5: Cobalt-factor III => Cobalt-precorrin 4. S-Adenosyl-L-methionine + Cobalt-factor III + Reduced acceptor <=> S-Adenosyl-L-homocysteine + Cobalt-precorrin 4 + Acceptor (R11580, EC 2.1.1.272). Catalysed by cobalt-precorrin 5A hydrolase / cobalt-factor III methyltransferase / precorrin-3B C17-methyltransferase: cbiG (SynRCC307_2160).
Step 6: Cobalt-precorrin 4 => Cobalt-precorrin 5A. Cobalt-precorrin 4 + S-Adenosyl-L-methionine <=> Cobalt-precorrin 5A + S-Adenosyl-L-homocysteine (R05810, EC 2.1.1.271). Catalysed by precorrin-4/cobalt-precorrin-4 C11-methyltransferase: cobM (SynRCC307_0701).
Step 7: Cobalt-precorrin 5A => Cobalt-precorrin 5B. Cobalt-precorrin 5A + H2O <=> Cobalt-precorrin 5B + Acetaldehyde (R07772, EC 3.7.1.12). Catalysed by cobalt-precorrin 5A hydrolase / cobalt-factor III methyltransferase / precorrin-3B C17-methyltransferase: cbiG.
Step 8: Cobalt-precorrin 5B => Cobalt-precorrin 6. Cobalt-precorrin 5B + S-Adenosyl-L-methionine <=> Cobalt-precorrin 6 + S-Adenosyl-L-homocysteine (R07773, EC 2.1.1.195). Catalysed by cobalt-precorrin-5B (C1)-methyltransferase: cbiD (SynRCC307_0048).
Step 9: Cobalt-precorrin 6 => Cobalt-dihydro-precorrin 6. Cobalt-precorrin 6 + NADH + H+ <=> Cobalt-dihydro-precorrin 6 + NAD+ (R05812, EC 1.3.1.106). Catalysed by precorrin-6A/cobalt-precorrin-6A reductase: cobK (SynRCC307_0882).
Step 10: Cobalt-dihydro-precorrin 6 => Cobalt-precorrin 7. Cobalt-dihydro-precorrin 6 + S-Adenosyl-L-methionine <=> Cobalt-precorrin 7 + S-Adenosyl-L-homocysteine + CO2 (R07774, EC 2.1.1.196). Catalysed by precorrin-6B C5,15-methyltransferase / cobalt-precorrin-6B C5,C15-methyltransferase: cobL (SynRCC307_1746); cobalt-precorrin-6B (C15)-methyltransferase: SynRCC307_0783.
Step 11: Cobalt-precorrin 7 => Cobalt-precorrin 8. Cobalt-precorrin 7 + S-Adenosyl-L-methionine <=> Cobalt-precorrin 8 + S-Adenosyl-L-homocysteine (R07775, EC 2.1.1.289). Catalysed by precorrin-6B C5,15-methyltransferase / cobalt-precorrin-6B C5,C15-methyltransferase: cobL.
Step 12: Cobalt-precorrin 8 <=> Cobyrinate (R05814, EC 5.4.99.60). Catalysed by precorrin-8X/cobalt-precorrin-8 methylmutase: cobH (SynRCC307_0077).
Step 13: Cobyrinate => Cob(II)yrinate a,c diamide. Cobyrinate + 2 L-Glutamine + 2 ATP + 2 H2O <=> Cob(II)yrinate a,c diamide + 2 L-Glutamate + 2 ADP + 2 Orthophosphate (R05815, EC 6.3.5.11). Catalysed by cobyrinic acid a,c-diamide synthase: cobB (SynRCC307_0757).

Phylloquinone biosynthesis, chorismate (+ phytyl-PP) => phylloquinol (module M00932, partly present)
Step 1: Chorismate <=> Isochorismate (R01717, EC 5.4.4.2). Catalysed by menaquinone-specific isochorismate synthase: menF (SynRCC307_2252).
Step 2: Isochorismate => 2-Succinyl-5-enolpyruvyl-6-hydroxy-3-cyclohexene-1-carboxylate. Isochorismate + 2-Oxoglutarate <=> 2-Succinyl-5-enolpyruvyl-6-hydroxy-3-cyclohexene-1-carboxylate + CO2 (R08165, EC 2.2.1.9). Catalysed by 2-succinyl-5-enolpyruvyl-6-hydroxy-3-cyclohexene-1-carboxylate synthase: menD (SynRCC307_1140).
Step 3: 2-Succinyl-5-enolpyruvyl-6-hydroxy-3-cyclohexene-1-carboxylate => (1R,6R)-6-Hydroxy-2-succinylcyclohexa-2,4-diene-1-carboxylate. Reaction R08166. No gene is listed for this step.
Step 4: (1R,6R)-6-Hydroxy-2-succinylcyclohexa-2,4-diene-1-carboxylate => 2-Succinylbenzoate. 2-Succinylbenzoate + H2O <=> (1R,6R)-6-Hydroxy-2-succinylcyclohexa-2,4-diene-1-carboxylate (R04031, EC 4.2.1.113). Catalysed by o-succinylbenzoate synthase: menC (SynRCC307_2254).
Step 5: 2-Succinylbenzoate => 2-Succinylbenzoyl-CoA. ATP + 2-Succinylbenzoate + CoA <=> AMP + Diphosphate + 2-Succinylbenzoyl-CoA (R04030, EC 6.2.1.26). Catalysed by o-succinylbenzoate---CoA ligase: menE (SynRCC307_2255).
Step 6: 2-Succinylbenzoyl-CoA => 1,4-Dihydroxy-2-naphthoyl-CoA. 2-Succinylbenzoyl-CoA <=> 1,4-Dihydroxy-2-naphthoyl-CoA + H2O (R07263, EC 4.1.3.36). Catalysed by naphthoate synthase: menB (SynRCC307_1141).
Step 7: 1,4-Dihydroxy-2-naphthoyl-CoA => 1,4-Dihydroxy-2-naphthoate. 1,4-Dihydroxy-2-naphthoyl-CoA + H2O <=> 1,4-Dihydroxy-2-naphthoate + CoA (R07262, EC 3.1.2.28). Catalysed by 1,4-dihydroxy-2-naphthoyl-CoA hydrolase: SynRCC307_2256.
Step 8: 1,4-Dihydroxy-2-naphthoate => 2-Carboxy-1,4-naphthoquinone. Reaction R12254. No gene is listed for this step.
Step 9: 2-Carboxy-1,4-naphthoquinone + Phytyl diphosphate => 2-Phytyl-1,4-naphthoquinone. Phytyl diphosphate + 2-Carboxy-1,4-naphthoquinone <=> 2-Phytyl-1,4-naphthoquinone + Diphosphate + CO2 (R12255, EC 2.5.1.130). Catalysed by 2-carboxy-1,4-naphthoquinone phytyltransferase: menA (SynRCC307_2253).
Step 10: 2-Phytyl-1,4-naphthoquinone => Demethylphylloquinol. 2-Phytyl-1,4-naphthoquinone + NADPH + H+ <=> Demethylphylloquinol + NADP+ (R11061, EC 1.6.5.12). Catalysed by demethylphylloquinone reductase: ndh (SynRCC307_0389).
Step 11: Demethylphylloquinol => Phylloquinol. Demethylphylloquinol + S-Adenosyl-L-methionine <=> Phylloquinol + S-Adenosyl-L-homocysteine (R04994, EC 2.1.1.329). Catalysed by demethylphylloquinol methyltransferase: ubiE (SynRCC307_0581).

Cobalamin biosynthesis, aerobic, uroporphyrinogen III => precorrin 2 => cobyrinate a,c-diamide (module M00925, partly present)
Step 1: Uroporphyrinogen III => Precorrin 2. Reaction R03194 (cobA), as in step 1 of module M00924.
Step 2: Precorrin 2 => Precorrin 3A. S-Adenosyl-L-methionine + Precorrin 2 <=> S-Adenosyl-L-homocysteine + Precorrin 3A + H+ (R03948, EC 2.1.1.130). Catalysed by precorrin-2/cobalt-factor-2 C20-methyltransferase: cobI.
Step 3: Precorrin 3A => Precorrin 3B. Reaction R05217. No gene is listed for this step.
Step 4: Precorrin 3B => Precorrin 4. S-Adenosyl-L-methionine + Precorrin 3B <=> S-Adenosyl-L-homocysteine + Precorrin 4 (R05180, EC 2.1.1.131). Catalysed by cobalt-precorrin 5A hydrolase / cobalt-factor III methyltransferase / precorrin-3B C17-methyltransferase: cbiG.
Step 5: Precorrin 4 => Precorrin 5. S-Adenosyl-L-methionine + Precorrin 4 <=> S-Adenosyl-L-homocysteine + Precorrin 5 (R05181, EC 2.1.1.133). Catalysed by precorrin-4/cobalt-precorrin-4 C11-methyltransferase: cobM.
Step 6: Precorrin 5 => Precorrin 6X. Reaction R05219. No gene is listed for this step.
Step 7: Precorrin 6X => Precorrin 6Y. Precorrin 6Y + NADP+ <=> Precorrin 6X + NADPH + H+ (R05150, EC 1.3.1.54). Catalysed by precorrin-6A/cobalt-precorrin-6A reductase: cobK.
Step 8: Precorrin 6Y => Precorrin 8X. 2 S-Adenosyl-L-methionine + Precorrin 6Y <=> 2 S-Adenosyl-L-homocysteine + Precorrin 8X + CO2 (R05149, EC 2.1.1.132). Catalysed by precorrin-6B C5,15-methyltransferase / cobalt-precorrin-6B C5,C15-methyltransferase: cobL.
Step 9: Precorrin 8X <=> Hydrogenobyrinate (R05177, EC 5.4.99.61). Catalysed by precorrin-8X/cobalt-precorrin-8 methylmutase: cobH.
Step 10: Hydrogenobyrinate => Hydrogenobyrinate a,c diamide. Hydrogenobyrinate + 2 L-Glutamine + 2 ATP + 2 H2O <=> Hydrogenobyrinate a,c diamide + 2 Orthophosphate + 2 L-Glutamate + 2 ADP (R05224, EC 6.3.5.9). Catalysed by cobyrinic acid a,c-diamide synthase: cobB.
